One subsystem of iSynCJ816 (hongzhonglu/AlphaGEM), a genome-scale metabolic model of an organism or community that the file does not name: 9 reactions and 10 genes.
The model file names no subsystems; reactions are grouped by the subsystem or pathway that their identifiers have in BiGG, VMH, KEGG or MetaCyc, so a group may be only a fragment of its pathway.

1. PUTA3, EC 1.5.1.12, 1.2.1.88
   L-Glutamate 5-semialdehyde + H2O + NAD+ -> L-Glutamate + 2 H+ + NADH  (cytosol)
   Genes: pruA

2. Ornithine transacetylase, EC 2.3.1.35
   N2-Acetyl-L-ornithine + L-Glutamate <-> N-Acetyl-L-glutamate + Ornithine  (cytosol)
   Genes: argJ

3. Ornithine transacetylase, EC 2.3.1.35
   N2-Acetyl-L-ornithine + L-Glutamate -> N-Acetyl-L-glutamate + Ornithine  (cytosol)
   Genes: SYNPCC7942_RS09615

4. LL-diaminopimelate aminotransferase, EC 2.6.1.83
   L-Glutamate + H2O + H+ + 2,3,4,5-Tetrahydrodipicolinate -> LL-2,6-Diaminoheptanedioate + 2-Oxoglutarate  (cytosol)
   Genes: SYNPCC7942_RS04400

5. LL-diaminopimelate aminotransferase, EC 2.6.1.83
   LL-2,6-Diaminoheptanedioate + 2-Oxoglutarate -> L-Glutamate + H2O + H+ + 2,3,4,5-Tetrahydrodipicolinate  (cytosol)
   Genes: SGL_RS15455

6. L-alanine dehydrogenase, EC 1.4.1.1
   L-Alanine + H2O + NAD+ <-> H+ + NADH + Ammonium + Pyruvate  (cytosol)
   Genes: SYNPCC7942_RS08945

7. Citramalate synthase
   Acetyl-CoA + H2O + Pyruvate -> Citramalate + CoA + H+  (cytosol)
   Genes: SYNPCC7942_RS02185 or SYNPCC7942_RS07215

8. Citramalate dehydratase
   Citramalate <-> Citraconate + H2O  (cytosol)
   Genes: SYNPCC7942_RS09625 and SYNPCC7942_RS12945

9. 3-methylmalate hydratase, EC 4.2.1.35
   Citraconate + H2O <-> D-erythro-3-Methylmalate  (cytosol)
   Genes: SYNPCC7942_RS09625 and SYNPCC7942_RS12945

Genes: pruA, argJ, SGL_RS15455, SYNPCC7942_RS09615, SYNPCC7942_RS08945, SYNPCC7942_RS09625, SYNPCC7942_RS12945, SYNPCC7942_RS04400, SYNPCC7942_RS02185, SYNPCC7942_RS07215

Subsystem: Amino Acid Metabolism